Nucleotide Salvage Pathway in an organism or community that the file does not name
Subsystem of Eubacterium rectale ERR1022318 (petemeng/metagenomics-best-practices), a genome-scale metabolic model of an organism or community that the file does not name. It holds 42 reactions and 29 genes.
The model file names no subsystems; reactions are grouped by the subsystem or pathway that their identifiers have in BiGG, VMH, KEGG or MetaCyc, so a group may be only a fragment of its pathway.

1. Adenosine Deaminase (ADA), EC 3.5.4.4
   Adenosine + Water + proton => Inosine + Ammonium  (cytosol)
   Genes: ERR1022318.contigs.RAST.CDS.1390

2. Purine-Nucleoside Phosphorylase (Inosine) (PUNP5), EC 2.4.2.1, 2.4.2.15
   Inosine + hydrogenphosphate <=> Hypoxanthine + alpha-D-Ribose 1-phosphate  (cytosol)
   Genes: ERR1022318.contigs.RAST.CDS.1392

3. hypoxanthine dehydrogenase (HXAND), EC 1.17.1.4
   Water + Hypoxanthine + Nicotinamide adenine dinucleotide => proton + Nicotinamide adenine dinucleotide - reduced + Xanthine  (cytosol)
   Genes: ERR1022318.contigs.RAST.CDS.1158 or ERR1022318.contigs.RAST.CDS.1156 or ERR1022318.contigs.RAST.CDS.1157

4. Purine-Nucleoside Phosphorylase (Xanthosine) (PUNP7), EC 2.4.2.-, 2.4.2.1
   hydrogenphosphate + xanthosine <=> alpha-D-Ribose 1-phosphate + Xanthine  (cytosol)
   Genes: ERR1022318.contigs.RAST.CDS.1392

5. Purine-Nucleoside Phosphorylase (Adenosine) (PUNP1), EC 2.4.2.1
   Adenosine + hydrogenphosphate <=> Adenine + alpha-D-Ribose 1-phosphate  (cytosol)
   Genes: ERR1022318.contigs.RAST.CDS.1392

6. Adenine Phosphoribosyltransferase (ADPT), EC 2.4.2.7, 2.4.2.8
   Adenine + 5-Phospho-alpha-D-ribose 1-diphosphate => AMP + Diphosphate  (cytosol)
   Genes: ERR1022318.contigs.RAST.CDS.2583

7. Purine-Nucleoside Phosphorylase (Deoxyadenosine) (PUNP2), EC 2.4.2.1
   2-deoxyadenosine + hydrogenphosphate <=> 2-Deoxy-D-ribose 1-phosphate + Adenine  (cytosol)
   Genes: ERR1022318.contigs.RAST.CDS.1392

8. Deoxyuridine Phosphorylase (DURIPP), EC 2.4.2.1, 2.4.2.2, 2.4.2.3, 2.4.2.4
   Deoxyuridine + hydrogenphosphate <=> 2-Deoxy-D-ribose 1-phosphate + uracil  (cytosol)
   Genes: ERR1022318.contigs.RAST.CDS.1392

9. Purine-Nucleoside Phosphorylase (Deoxyguanosine) (PUNP4), EC 2.4.2.1, 2.4.2.4
   Deoxyguanosine + hydrogenphosphate <=> 2-Deoxy-D-ribose 1-phosphate + Guanine  (cytosol)
   Genes: ERR1022318.contigs.RAST.CDS.1392

10. Purine-Nucleoside Phosphorylase (Deoxyinosine) (PUNP6), EC 2.4.2.1, 2.4.2.4
   Deoxyinosine + hydrogenphosphate <=> 2-Deoxy-D-ribose 1-phosphate + Hypoxanthine  (cytosol)
   Genes: ERR1022318.contigs.RAST.CDS.1392

11. Hypoxanthine Phosphoribosyltransferase (Hypoxanthine) (HXPRT), EC 2.4.2.8
   Hypoxanthine + 5-Phospho-alpha-D-ribose 1-diphosphate => IMP + Diphosphate  (cytosol)
   Genes: ERR1022318.contigs.RAST.CDS.2106

12. Guanine Phosphoribosyltransferase (GUAPRT), EC 2.4.2.22, 2.4.2.7, 2.4.2.8
   Guanine + 5-Phospho-alpha-D-ribose 1-diphosphate => GMP + Diphosphate  (cytosol)
   Genes: ERR1022318.contigs.RAST.CDS.2106

13. Guanylate Kinase (GMP:ATP) (GK1), EC 2.7.4.8
   ATP + GMP <=> ADP + GDP  (cytosol)
   Genes: ERR1022318.contigs.RAST.CDS.2440 or ERR1022318.contigs.RAST.CDS.1090 or ERR1022318.contigs.RAST.CDS.804

14. Purine-Nucleoside Phosphorylase (Guanosine) (PUNP3), EC 2.4.2.1, 2.4.2.15
   Guanosine + hydrogenphosphate <=> Guanine + alpha-D-Ribose 1-phosphate  (cytosol)
   Genes: ERR1022318.contigs.RAST.CDS.1392

15. Pyrimidine-Nucleoside Phosphorylase (Uracil) (PYNP2r), EC 2.4.2.2, 2.4.2.3
   hydrogenphosphate + Uridine <=> alpha-D-Ribose 1-phosphate + uracil  (cytosol)
   Genes: ERR1022318.contigs.RAST.CDS.1387

16. uracil phosphoribosyltransferase (UPPRT), EC 2.4.2.9
   5-Phospho-alpha-D-ribose 1-diphosphate + uracil => Diphosphate + UMP  (cytosol)
   Genes: ERR1022318.contigs.RAST.CDS.1272 and unknown gene

17. UMP Kinase (UMPK), EC 2.7.4.14, 2.7.4.22, 2.7.4.4
   ATP + UMP <=> ADP + UDP  (cytosol)

18. xanthine phosphoribosyltransferase (XPPT), EC 2.4.2.22, 2.4.2.8
   5-Phospho-alpha-D-ribose 1-diphosphate + Xanthine => Diphosphate + Xanthosine 5-phosphate  (cytosol)
   Genes: ERR1203958.contigs.RAST.CDS.1585 or ERR1203958.contigs.RAST.CDS.3325

19. Adenylate Kinase (ADK1), EC 2.7.4.3
   AMP + ATP <=> 2 ADP  (cytosol)
   Genes: ERR1022318.contigs.RAST.CDS.2016

20. ADPribose Diphosphatase (ADPRDP), EC 3.6.1.13
   ADPribose + Water => AMP + 2 proton + alpha-D-Ribose 5-phosphate  (cytosol)
   Genes: ERR1022318.contigs.RAST.CDS.1428 or ERR1022318.contigs.RAST.CDS.1706

21. Cytidine Deaminase (CYTD), EC 3.5.4.5
   Cytidine + Water + proton => Ammonium + Uridine  (cytosol)
   Genes: ERR1022318.contigs.RAST.CDS.1389

22. Uridine Kinase (ATP:Uridine) (URIK1), EC 2.7.1.213, 2.7.1.48
   ATP + Uridine => ADP + proton + UMP  (cytosol)
   Genes: ERR1022318.contigs.RAST.CDS.2639

23. uridine kinase (GTP:Uridine) (URIK2), EC 2.7.1.48
   GTP + Uridine => GDP + proton + UMP  (cytosol)
   Genes: ERR1022318.contigs.RAST.CDS.2639

24. ATPcytidine 5-Phosphotransferase (CYTDK1), EC 2.7.1.213, 2.7.1.48
   ATP + Cytidine => ADP + CMP + proton  (cytosol)
   Genes: ERR1022318.contigs.RAST.CDS.2639

25. cytidine kinase (GTP) (CYTDK2), EC 2.7.1.213, 2.7.1.48
   Cytidine + GTP => CMP + GDP + proton  (cytosol)
   Genes: ERR1022318.contigs.RAST.CDS.2639

26. Cytidylate Kinase (CMP) (CYTK1), EC 2.7.4.14, 2.7.4.25
   ATP + CMP <=> ADP + CDP  (cytosol)
   Genes: ERR1022318.contigs.RAST.CDS.1255 or ERR1022318.contigs.RAST.CDS.1460 or ERR1022318.contigs.RAST.CDS.3183 or ERR1022318.contigs.RAST.CDS.2132 or ERR1022318.contigs.RAST.CDS.1291 or ERR1022318.contigs.RAST.CDS.769

27. Nucleoside-Diphosphate Kinase (ATP:CDP) (NDPK3), EC 2.7.4.6
   ATP + CDP <=> ADP + CTP  (cytosol)

28. ribonucleoside-triphosphate reductase (CTP) (RNTR3), EC 1.17.4.2
   CTP + Reduced thioredoxin => dCTP + Water + Oxidized thioredoxin  (cytosol)
   Genes: ERR1022318.contigs.RAST.CDS.2601

29. Cytidylate Kinase (dCMP) (CYTK2), EC 2.7.4.13, 2.7.4.14, 2.7.4.25
   ATP + dCMP <=> ADP + dCDP  (cytosol)
   Genes: ERR1022318.contigs.RAST.CDS.3183 or ERR1022318.contigs.RAST.CDS.1460 or ERR1022318.contigs.RAST.CDS.1255 or ERR1022318.contigs.RAST.CDS.769 or ERR1022318.contigs.RAST.CDS.2132 or ERR1022318.contigs.RAST.CDS.1291

30. Deoxyadenosine Deaminase (DADA), EC 3.5.4.4
   2-deoxyadenosine + Water + proton => Deoxyinosine + Ammonium  (cytosol)
   Genes: ERR1022318.contigs.RAST.CDS.1390

31. Deoxycytidine Deaminase (DCYTD), EC 3.5.4.5
   Deoxycytidine + Water + proton => Deoxyuridine + Ammonium  (cytosol)
   Genes: ERR1022318.contigs.RAST.CDS.1389

32. Deoxyguanylate Kinase (dGMP:ATP) (DGK1), EC 2.7.4.12, 2.7.4.13, 2.7.4.8
   ATP + dGMP <=> ADP + dGDP  (cytosol)
   Genes: ERR1022318.contigs.RAST.CDS.804 or ERR1022318.contigs.RAST.CDS.2440 or ERR1022318.contigs.RAST.CDS.1090

33. Nucleoside-Diphosphate Kinase (ATP:GDP) (NDPK1), EC 2.7.4.6
   ATP + GDP <=> ADP + GTP  (cytosol)

34. Nucleoside-Diphosphate Kinase (ATP:UDP) (NDPK2), EC 2.7.4.6
   ATP + UDP <=> ADP + UTP  (cytosol)

35. ribonucleoside-triphosphate reductase (UTP) (RNTR4), EC 1.17.4.2
   Reduced thioredoxin + UTP => dUTP + Water + Oxidized thioredoxin  (cytosol)
   Genes: ERR1022318.contigs.RAST.CDS.2601

36. DUTP Diphosphatase (DUTPDP), EC 3.6.1.-, 3.6.1.23, 3.6.1.9
   dUTP + Water => dUMP + proton + Diphosphate  (cytosol)
   Genes: ERR1022318.contigs.RAST.CDS.1643

37. Thymidylate Synthase (TMDS), EC 2.1.1.45
   dUMP + 5,10-Methylenetetrahydrofolate => 7,8-Dihydrofolate + dTMP  (cytosol)
   Genes: ERR1022318.contigs.RAST.CDS.2815

38. DTMP Kinase (DTMPK), EC 2.7.4.12, 2.7.4.13, 2.7.4.9
   ATP + dTMP => ADP + dTDP  (cytosol)

39. Nucleoside-Diphosphate Kinase (ATP:dTDP) (NDPK4), EC 2.7.4.6
   ATP + dTDP <=> ADP + dTTP  (cytosol)

40. Nicotinate-Nucleotide Adenylyltransferase (NNATr), EC 2.7.7.1, 2.7.7.18
   ATP + proton + Nicotinate D-ribonucleotide => Deamino-NAD+ + Diphosphate  (cytosol)
   Genes: ERR1022318.contigs.RAST.CDS.829

41. ribonucleoside-triphosphate reductase (ATP) (RNTR1), EC 1.17.4.2
   ATP + Reduced thioredoxin => dATP + Water + Oxidized thioredoxin  (cytosol)
   Genes: ERR1022318.contigs.RAST.CDS.2601

42. ribonucleoside-triphosphate reductase (GTP) (RNTR2), EC 1.17.4.2
   GTP + Reduced thioredoxin => dGTP + Water + Oxidized thioredoxin  (cytosol)
   Genes: ERR1022318.contigs.RAST.CDS.2601

Genes: ERR1022318.contigs.RAST.CDS.1390, ERR1022318.contigs.RAST.CDS.2016, ERR1022318.contigs.RAST.CDS.1428, ERR1022318.contigs.RAST.CDS.1706, ERR1022318.contigs.RAST.CDS.2583, ERR1022318.contigs.RAST.CDS.1389, ERR1022318.contigs.RAST.CDS.2639, ERR1022318.contigs.RAST.CDS.1255, ERR1022318.contigs.RAST.CDS.1460, ERR1022318.contigs.RAST.CDS.3183, ERR1022318.contigs.RAST.CDS.2132, ERR1022318.contigs.RAST.CDS.1291, ERR1022318.contigs.RAST.CDS.769, ERR1022318.contigs.RAST.CDS.804, ERR1022318.contigs.RAST.CDS.2440, ERR1022318.contigs.RAST.CDS.1090, ERR1022318.contigs.RAST.CDS.1392, ERR1022318.contigs.RAST.CDS.1643, ERR1022318.contigs.RAST.CDS.2106, ERR1022318.contigs.RAST.CDS.1158, ERR1022318.contigs.RAST.CDS.1156, ERR1022318.contigs.RAST.CDS.1157, ERR1022318.contigs.RAST.CDS.829, ERR1022318.contigs.RAST.CDS.1387, ERR1022318.contigs.RAST.CDS.2601, ERR1022318.contigs.RAST.CDS.2815, ERR1022318.contigs.RAST.CDS.1272, ERR1203958.contigs.RAST.CDS.1585, ERR1203958.contigs.RAST.CDS.3325